One subsystem of GintestinalisAssemblageBGS (maureencarey/paradigm), a genome-scale metabolic model of an organism or community that the file does not name: 4 reactions and 3 genes.
The model file names no subsystems; reactions are grouped by the subsystem or pathway that their identifiers have in BiGG, VMH, KEGG or MetaCyc, so a group may be only a fragment of its pathway.

- Phosphate + N Ribosylnicotinamide C11H15N2O5 => H+ + Nicotinamide + Alpha-D-Ribose 1-phosphate in the cytosol. Purine nucleoside phosphorylase (EC 2.4.2.1), encoded by GL50581_1357-t26_1-p1.
- S-Adenosyl-L-methionine + Nicotinamide => 1 Methylnicotinamide + S-Adenosyl-L-homocysteine in the cytosol. Nicotinamide N methyltransferase (EC 2.1.1.1), encoded by GL50581_1927-t26_1-p1.
- H+ + Nicotinate + Alpha-D-Ribose 1-phosphate => Nicotinate D-ribonucleoside + Phosphate in the cytosol. Nucleotide phosphatase (EC 2.4.2.1), encoded by GL50581_1357-t26_1-p1.
- ATP + Deamino-NAD+ + L-Glutamine + H2O => AMP + L-Glutamate + H+ + NAD+ + Diphosphate in the cytosol. Nicotinate-mononucleotide adenylyltransferase (EC 6.3.5.1), encoded by GL50581_1690-t26_1-p1.

Genes: GL50581_1357-t26_1-p1, GL50581_1927-t26_1-p1, GL50581_1690-t26_1-p1

Subsystem: NAD Metabolism